Biosynthesis of secondary metabolites - Bacillus methanolicus (part 2 of 3)
KEGG pathway bmet01110
Organism: Bacillus methanolicus (Prokaryotes > Bacteria > Bacilli > Bacillus)
Projected from a reference pathway through KEGG orthologs, so not all of it need apply to this organism.

## C10-C20 isoprenoid biosynthesis, bacteria (module M00364, complete in this genome)
Step 2: Geranyl diphosphate + Isopentenyl diphosphate <=> trans,trans-Farnesyl diphosphate. Geranyl diphosphate + Isopentenyl diphosphate <=> Diphosphate + trans,trans-Farnesyl diphosphate (R02003, EC 2.5.1.10). Catalysed by geranylgeranyl diphosphate synthase, type II: BMMGA3_11395.
Step 3: trans,trans-Farnesyl diphosphate + Isopentenyl diphosphate <=> Geranylgeranyl diphosphate. trans,trans-Farnesyl diphosphate + Isopentenyl diphosphate <=> Diphosphate + Geranylgeranyl diphosphate (R02061, EC 2.5.1.29). Catalysed by geranylgeranyl diphosphate synthase, type II: BMMGA3_11395.

## Cysteine biosynthesis, serine => cysteine (module M00021, complete in this genome)
Step 1: L-Serine <=> O-Acetyl-L-serine. L-Serine + Acetyl-CoA <=> O-Acetyl-L-serine + CoA (R00586, EC 2.3.1.30). Catalysed by serine O-acetyltransferase: cysE (BMMGA3_00585).
Step 2: O-Acetyl-L-serine + Hydrogen sulfide <=> L-Cysteine. O-Acetyl-L-serine + Hydrogen sulfide <=> L-Cysteine + Acetate (R00897, EC 2.5.1.47). Catalysed by cysteine synthase: cysK (BMMGA3_00410), ytkP (BMMGA3_13430).

## Heme biosynthesis, plants and bacteria, glutamate => heme (module M00121, partly present)
Step 1: L-Glutamate <=> L-Glutamyl-tRNA(Glu). Reaction R05578. No gene is listed for this step.
Step 2: L-Glutamyl-tRNA(Glu) <=> (S)-4-Amino-5-oxopentanoate. Reaction R04109 (hemA), as in step 1 of module M00846.
Step 3: (S)-4-Amino-5-oxopentanoate <=> 5-Aminolevulinate. Reaction R02272 (hemL1, hemL), as in step 2 of module M00846.
Step 4: 5-Aminolevulinate <=> Porphobilinogen. Reaction R00036 (hemB), as in step 3 of module M00846.
Step 5: Porphobilinogen <=> Hydroxymethylbilane. Reaction R00084 (hemC), as in step 4 of module M00846.
Step 6: Hydroxymethylbilane <=> Uroporphyrinogen III. Reaction R03165 (yjjA, BMMGA3_12680), as in step 5 of module M00846.
Step 7: Uroporphyrinogen III <=> Coproporphyrinogen III. Uroporphyrinogen III <=> Coproporphyrinogen III + 4 CO2 (R03197, EC 4.1.1.37). Catalysed by uroporphyrinogen decarboxylase: hemE (BMMGA3_04140).
Step 8: Coproporphyrinogen III <=> Protoporphyrinogen IX. Coproporphyrinogen III + 2 S-Adenosyl-L-methionine <=> Protoporphyrinogen IX + 2 CO2 + 2 L-Methionine + 2 5'-Deoxyadenosine (R06895, EC 1.3.98.3). Catalysed by oxygen-independent coproporphyrinogen III oxidase: hemZ (BMMGA3_03995).
Step 9: Protoporphyrinogen IX <=> Protoporphyrin. Protoporphyrinogen IX + 3 Oxygen <=> Protoporphyrin + 3 Hydrogen peroxide (R03222, EC 1.3.3.4). Catalysed by protoporphyrinogen/coproporphyrinogen III oxidase: hemY (BMMGA3_04150).
Step 10: Protoporphyrin <=> Heme. Protoporphyrin + Fe2+ <=> Heme + 2 H+ (R00310, EC 4.98.1.1). Catalysed by protoporphyrin/coproporphyrin ferrochelatase: hemH (BMMGA3_04145).

## Lysine biosynthesis, DAP aminotransferase pathway, aspartate => lysine (module M00527, partly present)
Step 1: L-Aspartate <=> 4-Phospho-L-aspartate. Reaction R00480 (dapG, yclM, lysC), as in step 1 of module M00018.
Step 2: 4-Phospho-L-aspartate <=> L-Aspartate 4-semialdehyde. Reaction R02291 (asd), as in step 2 of module M00018.
Step 3: L-Aspartate 4-semialdehyde <=> (2S,4S)-4-Hydroxy-2,3,4,5-tetrahydrodipicolinate. L-Aspartate 4-semialdehyde + Pyruvate <=> (2S,4S)-4-Hydroxy-2,3,4,5-tetrahydrodipicolinate + H2O (R10147, EC 4.3.3.7). Catalysed by 4-hydroxy-tetrahydrodipicolinate synthase: dapA (BMMGA3_06395).
Step 4: (2S,4S)-4-Hydroxy-2,3,4,5-tetrahydrodipicolinate <=> 2,3,4,5-Tetrahydrodipicolinate. 2,3,4,5-Tetrahydrodipicolinate + NAD+ + H2O <=> (2S,4S)-4-Hydroxy-2,3,4,5-tetrahydrodipicolinate + NADH + H+ (R04198, EC 1.17.1.8). Catalysed by 4-hydroxy-tetrahydrodipicolinate reductase: dapB (BMMGA3_10650). Alternatively: 2,3,4,5-Tetrahydrodipicolinate + NADP+ + H2O <=> (2S,4S)-4-Hydroxy-2,3,4,5-tetrahydrodipicolinate + NADPH + H+ (R04199, EC 1.17.1.8). Catalysed by 4-hydroxy-tetrahydrodipicolinate reductase: dapB.
Step 5: 2,3,4,5-Tetrahydrodipicolinate <=> LL-2,6-Diaminoheptanedioate. Reaction R07613. No gene is listed for this step.
Step 6: LL-2,6-Diaminoheptanedioate <=> meso-2,6-Diaminoheptanedioate (R02735, EC 5.1.1.7). Catalysed by diaminopimelate epimerase: dapF (BMMGA3_09880).
Step 7: meso-2,6-Diaminoheptanedioate <=> L-Lysine. meso-2,6-Diaminoheptanedioate <=> L-Lysine + CO2 (R00451, EC 4.1.1.20). Catalysed by diaminopimelate decarboxylase: lysA (BMMGA3_11050).

## Ornithine-ammonia cycle (module M00978, partly present)
Step 1: Ammonia <=> L-Glutamine. ATP + L-Glutamate + Ammonia <=> ADP + Orthophosphate + L-Glutamine (R00253, EC 6.3.1.2). Catalysed by glutamine synthetase: glnA (BMMGA3_06585).
Step 2: L-Glutamine <=> Carbamoyl phosphate. 2 ATP + L-Glutamine + HCO3- + H2O <=> 2 ADP + Orthophosphate + L-Glutamate + Carbamoyl phosphate (R00575, EC 6.3.5.5). Catalysed by carbamoyl-phosphate synthase large subunit: carB (BMMGA3_04445), pyrAB (BMMGA3_05805); carbamoyl-phosphate synthase small subunit: carA (BMMGA3_04440), pyrAA (BMMGA3_05800).
Step 3: Carbamoyl phosphate <=> L-Citrulline. Carbamoyl phosphate + L-Ornithine <=> Orthophosphate + L-Citrulline (R01398, EC 2.1.3.3). Catalysed by ornithine carbamoyltransferase: argF (BMMGA3_04450).
Step 4: L-Citrulline <=> N-(L-Arginino)succinate. ATP + L-Citrulline + L-Aspartate <=> AMP + Diphosphate + N-(L-Arginino)succinate (R01954, EC 6.3.4.5). Catalysed by argininosuccinate synthase: argG (BMMGA3_13170).
Step 5: N-(L-Arginino)succinate <=> L-Arginine. N-(L-Arginino)succinate <=> Fumarate + L-Arginine (R01086, EC 4.3.2.1). Catalysed by argininosuccinate lyase: argH (BMMGA3_13165).
Step 6: L-Arginine <=> CO2 + Ammonia. Reaction R13308. No gene is listed for this step.

## Phenylalanine biosynthesis, chorismate => phenylpyruvate => phenylalanine (module M00024, partly present)
Step 1: Chorismate <=> Prephenate (R01715, EC 5.4.99.5). Catalysed by chorismate mutase: BMMGA3_10735; chorismate mutase: BMMGA3_12475; 3-deoxy-7-phosphoheptulonate synthase / chorismate mutase: aroG1, aroG2.
Step 2: Prephenate <=> Phenylpyruvate. Prephenate <=> Phenylpyruvate + H2O + CO2 (R01373, EC 4.2.1.51). Catalysed by prephenate dehydratase: pheA (BMMGA3_12465).
Step 3: Phenylpyruvate <=> L-Phenylalanine. L-Phenylalanine + 2-Oxoglutarate <=> Phenylpyruvate + L-Glutamate (R00694, EC 2.6.1.1, 2.6.1.9). Catalysed by aspartate aminotransferase: aspB (BMMGA3_10590); histidinol-phosphate aminotransferase: hisC.

## Trehalose biosynthesis, D-glucose-1P => trehalose (module M00565, partly present)
Step 1: D-Glucose 1-phosphate <=> ADP-glucose. ATP + D-Glucose 1-phosphate <=> Diphosphate + ADP-glucose (R00948, EC 2.7.7.27). Catalysed by glucose-1-phosphate adenylyltransferase: glgD (BMMGA3_13725), glgC (BMMGA3_13730).
Step 2: ADP-glucose <=> Amylose. ADP-glucose + Amylose <=> ADP + Amylose (R02421, EC 2.4.1.21). Catalysed by starch synthase: glgA (BMMGA3_13720).
Step 3: Amylose <=> Starch (R02110, EC 2.4.1.18). Catalysed by 1,4-alpha-glucan branching enzyme: glgB (BMMGA3_13735); 1,4-alpha-glucan branching enzyme: BMMGA3_11710.
Step 4: Starch <=> Maltodextrin. Reaction R11261. No gene is listed for this step.
Step 5: Maltodextrin <=> 1-alpha-D-[(1->4)-alpha-D-Glucosyl](n-1)-alpha-D-glucopyranoside. Reaction R01824. No gene is listed for this step.
Step 6: 1-alpha-D-[(1->4)-alpha-D-Glucosyl](n-1)-alpha-D-glucopyranoside <=> alpha,alpha-Trehalose. Reaction R11256. No gene is listed for this step.

## Further reactions
3-Oxo-OPC8-CoA <=> OPC6-CoA. OPC6-CoA + Acetyl-CoA <=> CoA + 3-Oxo-OPC8-CoA (R07891, EC 2.3.1.16). Catalysed by acetyl-CoA acyltransferase: fadA (BMMGA3_14410).
3-Oxo-OPC6-CoA <=> OPC4-CoA. OPC4-CoA + Acetyl-CoA <=> CoA + 3-Oxo-OPC6-CoA (R07895, EC 2.3.1.16). Catalysed by acetyl-CoA acyltransferase: fadA.
3-Oxo-OPC4-CoA <=> (+)-7-Isojasmonic acid CoA. (+)-7-Isojasmonic acid CoA + Acetyl-CoA <=> CoA + 3-Oxo-OPC4-CoA (R07899, EC 2.3.1.16). Catalysed by acetyl-CoA acyltransferase: fadA.
Acetyl-CoA <=> Acetoacetyl-CoA. 2 Acetyl-CoA <=> CoA + Acetoacetyl-CoA (R00238, EC 2.3.1.16, 2.3.1.9). Catalysed by acetyl-CoA C-acetyltransferase: BMMGA3_01840, mmgA (BMMGA3_16180); acetyl-CoA acyltransferase: fadA.
Hydrogen peroxide <=> Oxygen. 2 Hydrogen peroxide <=> Oxygen + 2 H2O (R00009, EC 1.11.1.6). Catalysed by catalase: katA (BMMGA3_04865).
Glycine <=> L-Serine. 5,10-Methylenetetrahydrofolate + Glycine + H2O <=> Tetrahydrofolate + L-Serine (R00945, EC 2.1.2.1). Catalysed by glycine hydroxymethyltransferase: glyA (BMMGA3_16040).
Glycine <=> Ammonia. Glycine + Tetrahydrofolate + NAD+ <=> 5,10-Methylenetetrahydrofolate + Ammonia + CO2 + NADH + H+ (R01221, EC 1.4.1.27). Catalysed by glycine cleavage system P protein (glycine dehydrogenase) subunit 1: gcvPA (BMMGA3_11550); glycine cleavage system P protein (glycine dehydrogenase) subunit 2: gcvPB (BMMGA3_11545); dihydrolipoyl dehydrogenase: pdhD (BMMGA3_05310), bfmBC (BMMGA3_11330); glycine cleavage system T protein (aminomethyltransferase): gcvT (BMMGA3_11555); glycine cleavage system H protein: gcvH (BMMGA3_14395).
2-Methoxy-6-all-trans-polyprenyl-1,4-benzoquinol <=> 5-Methoxy-2-methyl-3-(all-trans-polyprenyl)benzene-1,4-diol. S-Adenosyl-L-methionine + 2-Methoxy-6-all-trans-polyprenyl-1,4-benzoquinol <=> S-Adenosyl-L-homocysteine + 5-Methoxy-2-methyl-3-(all-trans-polyprenyl)benzene-1,4-diol (R09737, EC 2.1.1.201). Catalysed by demethylmenaquinone methyltransferase / 2-methoxy-6-polyprenyl-1,4-benzoquinol methylase: ubiE.
D-Mannose 1-phosphate <=> GDP-mannose. GTP + D-Mannose 1-phosphate <=> Diphosphate + GDP-mannose (R00885, EC 2.7.7.13). Catalysed by mannose-1-phosphate guanylyltransferase: BMMGA3_06990, BMMGA3_15385, BMMGA3_15495.
Anthraniloyl-CoA <=> 2-Methylquinolin-4-ol. Anthraniloyl-CoA + 2 Malonyl-CoA <=> 2-Methylquinolin-4-ol + 3 CO2 + 3 CoA (R12049, EC 2.3.1.-). Catalysed by acyl carrier protein: BMMGA3_05970.
Indoleglycerol phosphate <=> Indole. Indoleglycerol phosphate <=> Indole + D-Glyceraldehyde 3-phosphate (R02340, EC 4.2.1.20). Catalysed by tryptophan synthase alpha chain: trpA; tryptophan synthase beta chain: BMMGA3_09100, trpB.
L-Methionine <=> S-Adenosyl-L-methionine. Orthophosphate + Diphosphate + S-Adenosyl-L-methionine <=> ATP + L-Methionine + H2O (R00177, EC 2.5.1.6). Catalysed by S-adenosylmethionine synthetase: metK (BMMGA3_13565).
Fe-coproporphyrin III <=> Heme. Fe-coproporphyrin III + 2 S-Adenosyl-L-methionine <=> Heme + 2 CO2 + 2 5'-Deoxyadenosine + 2 L-Methionine (R12002, EC 1.3.98.6). Catalysed by AdoMet-dependent heme synthase: BMMGA3_02640, BMMGA3_08750.
Fe-coproporphyrin III <=> Heme. Fe-coproporphyrin III + 2 Hydrogen peroxide <=> Heme + 2 CO2 + 4 H2O (R11522, EC 1.3.98.5). Catalysed by hydrogen peroxide-dependent heme synthase: BMMGA3_16270.
L-Arogenate <=> L-Phenylalanine. L-Arogenate <=> L-Phenylalanine + H2O + CO2 (R00691, EC 4.2.1.51). Catalysed by prephenate dehydratase: pheA.
trans,trans-Farnesyl diphosphate <=> di-trans,poly-cis-Undecaprenyl diphosphate. trans,trans-Farnesyl diphosphate + 8 Isopentenyl diphosphate <=> di-trans,poly-cis-Undecaprenyl diphosphate + 8 Diphosphate (R06447, EC 2.5.1.31). Catalysed by undecaprenyl diphosphate synthase: uppS (BMMGA3_06275).
trans,trans-Farnesyl diphosphate <=> all-trans-Heptaprenyl diphosphate. trans,trans-Farnesyl diphosphate + 4 Isopentenyl diphosphate <=> all-trans-Heptaprenyl diphosphate + 4 Diphosphate (R09247, EC 2.5.1.30). Catalysed by heptaprenyl diphosphate synthase component 1: hepS (BMMGA3_10770); heptaprenyl diphosphate synthase component 2: hepT (BMMGA3_10760).
Acyl-carrier protein + Malonyl-CoA <=> Malonyl-[acyl-carrier protein]. Malonyl-CoA + Acyl-carrier protein <=> CoA + Malonyl-[acyl-carrier protein] (R01626, EC 2.3.1.39). Catalysed by [acyl-carrier-protein] S-malonyltransferase: fabD (BMMGA3_05960).
Acetyl-CoA <=> Malonyl-CoA. ATP + Acetyl-CoA + HCO3- <=> ADP + Orthophosphate + Malonyl-CoA (R00742, EC 6.4.1.2). Catalysed by acetyl-CoA carboxylase, biotin carboxylase subunit: accC2 (BMMGA3_05590), accC1 (BMMGA3_11425); acetyl-CoA carboxylase carboxyl transferase subunit alpha: accA (BMMGA3_13090); acetyl-CoA carboxylase carboxyl transferase subunit beta: accD (BMMGA3_13095); acetyl-CoA carboxylase biotin carboxyl carrier protein: BMMGA3_05595, BMMGA3_11430.
Acetaldehyde <=> Acetate. Acetaldehyde + NAD+ + H2O <=> Acetate + NADH + H+ (R00710, EC 1.2.1.3). Catalysed by aldehyde dehydrogenase (NAD+): dhaS1 (BMMGA3_02490), dhaS2 (BMMGA3_08330), aldY (BMMGA3_13285).
Acetate <=> Acetyl-CoA. ATP + Acetate + CoA <=> AMP + Diphosphate + Acetyl-CoA (R00235, EC 6.2.1.1). Catalysed by acetyl-CoA synthetase: BMMGA3_01845, acsA1 (BMMGA3_03050), ytcI (BMMGA3_13235), acsA2 (BMMGA3_13300).
Propanoyl-CoA + Acetyl-CoA <=> 2-Methylacetoacetyl-CoA. Propanoyl-CoA + Acetyl-CoA <=> CoA + 2-Methylacetoacetyl-CoA (R00927, EC 2.3.1.16). Catalysed by acetyl-CoA acyltransferase: fadA.
Malonyl-CoA <=> Dodecanoyl-[acyl-carrier protein]. Malonyl-CoA + Acetyl-CoA <=> Dodecanoyl-[acyl-carrier protein] (R11671). Catalysed by 3-oxoacyl-[acyl-carrier protein] reductase: BMMGA3_05150, fabG (BMMGA3_05965), ymfI (BMMGA3_06460), ytkK (BMMGA3_09975); enoyl-[acyl-carrier protein] reductase I: fabI (BMMGA3_04620); [acyl-carrier-protein] S-malonyltransferase: fabD.
L-Aspartate <=> Oxaloacetate. L-Aspartate + 2-Oxoglutarate <=> Oxaloacetate + L-Glutamate (R00355, EC 2.6.1.1). Catalysed by aspartate aminotransferase: aspB.
Oxaloacetate <=> Phosphoenolpyruvate. ATP + Oxaloacetate <=> ADP + Phosphoenolpyruvate + CO2 (R00341, EC 4.1.1.49). Catalysed by phosphoenolpyruvate carboxykinase (ATP): pckA (BMMGA3_13575).
Phosphoenolpyruvate + Glycerone <=> Pyruvate + Glycerone phosphate (R01012, EC 2.7.1.121). Catalysed by phosphoenolpyruvate---glycerone phosphotransferase subunit DhaK: dhaK (BMMGA3_04845).
sn-Glycerol 1-phosphate <=> Heptaprenylglyceryl phosphate. sn-Glycerol 1-phosphate + all-trans-Heptaprenyl diphosphate <=> Heptaprenylglyceryl phosphate + Diphosphate (R12699, EC 2.5.1.-). Catalysed by heptaprenylglyceryl phosphate synthase: pcrB (BMMGA3_01720).
Heptaprenylglycerol <=> Diacetylheptaprenylglycerol. Heptaprenylglycerol + 2 Acetyl-CoA <=> Diacetylheptaprenylglycerol + 2 CoA (R12701, EC 2.3.1.-). Catalysed by heptaprenylglycerol acetyltransferase: yvoF (BMMGA3_14765).
Pyruvate <=> Phosphoenolpyruvate. ATP + Pyruvate <=> ADP + Phosphoenolpyruvate (R00200, EC 2.7.1.40). Catalysed by pyruvate kinase: pyk (BMMGA3_13080).
Pyruvate <=> Acetyl-CoA. Pyruvate + CoA + NAD+ <=> Acetyl-CoA + CO2 + NADH + H+ (R00209, EC 1.2.1.104). Catalysed by pyruvate dehydrogenase E1 component subunit alpha: pdhA (BMMGA3_05295); pyruvate dehydrogenase E1 component subunit beta: pdhB (BMMGA3_05300); dihydrolipoyl dehydrogenase: pdhD, bfmBC; pyruvate dehydrogenase E2 component (dihydrolipoyllysine-residue acetyltransferase): pdhC (BMMGA3_05305).
Pyruvate <=> Acetyl-CoA. 2 Reduced ferredoxin + Acetyl-CoA + CO2 + 2 H+ <=> 2 Oxidized ferredoxin + Pyruvate + CoA (R01196, EC 1.2.7.11). Catalysed by 2-oxoglutarate/2-oxoacid ferredoxin oxidoreductase subunit alpha: korA (BMMGA3_06510); 2-oxoglutarate/2-oxoacid ferredoxin oxidoreductase subunit beta: korB (BMMGA3_06515).
L-Tyrosine <=> 3-(4-Hydroxyphenyl)pyruvate. L-Tyrosine + 2-Oxoglutarate <=> 3-(4-Hydroxyphenyl)pyruvate + L-Glutamate (R00734, EC 2.6.1.1, 2.6.1.9). Catalysed by aspartate aminotransferase: aspB; histidinol-phosphate aminotransferase: hisC.
Dimethylallyl diphosphate <=> tRNA containing 6-isopentenyladenosine. Dimethylallyl diphosphate + tRNA adenine <=> Diphosphate + tRNA containing 6-isopentenyladenosine (R01122, EC 2.5.1.75). Catalysed by tRNA dimethylallyltransferase: miaA (BMMGA3_06555).
Dimethylallyl diphosphate <=> 1-Hydroxy-2-methyl-2-butenyl 4-diphosphate. Dimethylallyl diphosphate + 2 Oxidized ferredoxin + H2O <=> 1-Hydroxy-2-methyl-2-butenyl 4-diphosphate + 2 Reduced ferredoxin + 2 H+ (R08210, EC 1.17.7.4). Catalysed by 4-hydroxy-3-methylbut-2-en-1-yl diphosphate reductase: ispH.
Menaquinone <=> Menaquinol. Menaquinone + H+ + NADH <=> Menaquinol + NAD+ (R02964, EC 1.6.5.2). Catalysed by NAD(P)H dehydrogenase (quinone): BMMGA3_06830.
Phylloquinol <=> Phylloquinone. Phylloquinone + NADH + H+ <=> Phylloquinol + NAD+ (R03816, EC 1.6.5.2). Catalysed by NAD(P)H dehydrogenase (quinone): BMMGA3_06830.
L-Valine <=> 3-Methyl-2-oxobutanoic acid. L-Valine + H2O + NAD+ <=> 3-Methyl-2-oxobutanoic acid + Ammonia + NADH + H+ (R01434, EC 1.4.1.9). Catalysed by leucine dehydrogenase: ldh (BMMGA3_11340).
L-Isoleucine <=> (S)-3-Methyl-2-oxopentanoic acid. L-Isoleucine + NAD+ + H2O <=> (S)-3-Methyl-2-oxopentanoic acid + Ammonia + NADH + H+ (R02196, EC 1.4.1.9). Catalysed by leucine dehydrogenase: ldh.
2-Oxoglutarate <=> Succinyl-CoA. 2 Reduced ferredoxin + Succinyl-CoA + CO2 + 2 H+ <=> 2 Oxidized ferredoxin + 2-Oxoglutarate + CoA (R01197, EC 1.2.7.11, 1.2.7.3). Catalysed by 2-oxoglutarate/2-oxoacid ferredoxin oxidoreductase subunit alpha: korA; 2-oxoglutarate/2-oxoacid ferredoxin oxidoreductase subunit beta: korB.
2-Oxoglutarate <=> Succinyl-CoA. 2-Oxoglutarate + CoA + NAD+ <=> Succinyl-CoA + CO2 + NADH + H+ (R08549, EC 1.2.1.105). Catalysed by 2-oxoglutarate dehydrogenase E1 component: odhA (BMMGA3_08460); dihydrolipoyl dehydrogenase: pdhD, bfmBC; 2-oxoglutarate dehydrogenase E2 component (dihydrolipoamide succinyltransferase): odhB (BMMGA3_08455).
L-Glutamate <=> 2-Oxoglutarate. 2 L-Glutamate + NADP+ <=> L-Glutamine + 2-Oxoglutarate + NADPH + H+ (R00114, EC 1.4.1.13). Catalysed by glutamate synthase (NADPH) large chain: gltA (BMMGA3_01940), gltA2 (BMMGA3_03480); glutamate synthase (NADPH) small chain: gltB (BMMGA3_01945).
L-Glutamate <=> L-Glutamyl 5-phosphate. ATP + L-Glutamate <=> ADP + L-Glutamyl 5-phosphate (R00239, EC 2.7.2.11). Catalysed by glutamate 5-kinase: proB1 (BMMGA3_08850).
L-Glutamate <=> N-Acetyl-L-glutamate. Acetyl-CoA + L-Glutamate <=> CoA + N-Acetyl-L-glutamate (R00259, EC 2.3.1.1). Catalysed by glutamate N-acetyltransferase / amino-acid N-acetyltransferase: argJ (BMMGA3_04425).
N-Acetyl-L-glutamate <=> N-Acetyl-L-glutamate 5-phosphate. ATP + N-Acetyl-L-glutamate <=> ADP + N-Acetyl-L-glutamate 5-phosphate (R02649, EC 2.7.2.8). Catalysed by acetylglutamate kinase: argB (BMMGA3_04430).
Uroporphyrinogen I <=> Coproporphyrinogen I. Uroporphyrinogen I <=> Coproporphyrinogen I + 4 CO2 (R04972, EC 4.1.1.37). Catalysed by uroporphyrinogen decarboxylase: hemE.
Coproporphyrinogen III <=> Coproporphyrin III. Coproporphyrinogen III + 3 Oxygen <=> Coproporphyrin III + 3 Hydrogen peroxide (R04178, EC 1.3.3.15). Catalysed by protoporphyrinogen/coproporphyrinogen III oxidase: hemY.
Heme <=> Heme O. Heme + H2O + trans,trans-Farnesyl diphosphate <=> Heme O + Diphosphate (R07411, EC 2.5.1.141). Catalysed by heme o synthase: ctaB2 (BMMGA3_05440).
Heme O <=> Heme A. Heme O + H2O + 2 Acceptor <=> Heme A + 2 Reduced acceptor (R07412, EC 1.17.99.9). Catalysed by heme a synthase: ctaA (BMMGA3_05435).
3-Phospho-D-glycerate <=> 3-Phospho-D-glyceroyl phosphate. ATP + 3-Phospho-D-glycerate <=> ADP + 3-Phospho-D-glyceroyl phosphate (R01512, EC 2.7.2.3). Catalysed by phosphoglycerate kinase: pgk (BMMGA3_14655).
3-Phospho-D-glycerate <=> 3-Phosphonooxypyruvate. 3-Phospho-D-glycerate + NAD+ <=> 3-Phosphonooxypyruvate + NADH + H+ (R01513, EC 1.1.1.95). Catalysed by D-3-phosphoglycerate dehydrogenase / 2-oxoglutarate reductase: serA (BMMGA3_10945).
L-Serine <=> Pyruvate. L-Serine <=> Pyruvate + Ammonia (R00220, EC 4.3.1.17, 4.3.1.19). Catalysed by L-serine dehydratase: sdaAB (BMMGA3_05935), sdaAA (BMMGA3_05940); threonine dehydratase: ilvA (BMMGA3_10230).
O-Phospho-L-serine <=> 3-Phosphonooxypyruvate. O-Phospho-L-serine + 2-Oxoglutarate <=> 3-Phosphonooxypyruvate + L-Glutamate (R04173, EC 2.6.1.52). Catalysed by phosphoserine aminotransferase: serC (BMMGA3_04075).
L-Cystathionine <=> L-Cysteine. L-Cystathionine + H2O <=> L-Cysteine + Ammonia + 2-Oxobutanoate (R01001, EC 4.4.1.1). Catalysed by cystathionine gamma-lyase: mdeA1 (BMMGA3_02500); cystathionine gamma-lyase / homocysteine desulfhydrase: mccB (BMMGA3_12170).
L-Cystathionine <=> L-Homocysteine. L-Cystathionine + H2O <=> L-Homocysteine + Ammonia + Pyruvate (R01286, EC 4.4.1.13). Catalysed by cysteine-S-conjugate beta-lyase: metC (BMMGA3_08605).
L-Homocysteine <=> L-Methionine. 5-Methyltetrahydrofolate + L-Homocysteine <=> Tetrahydrofolate + L-Methionine (R00946, EC 2.1.1.13). Catalysed by 5-methyltetrahydrofolate--homocysteine methyltransferase: BMMGA3_08615; methionine synthase / methylenetetrahydrofolate reductase (NADH): yitJ (BMMGA3_08610).
2-(2'-Methylthio)ethylmalic acid <=> 3-(2'-Methylthio)ethylmalic acid (R08620, EC 4.2.1.170). Catalysed by 3-isopropylmalate/(R)-2-methylmalate dehydratase large subunit: leuC.
2-Oxo-5-methylthiopentanoic acid <=> Homomethionine. 2-Oxo-5-methylthiopentanoic acid + L-Amino acid <=> Homomethionine + 2-Oxo acid (R08622, EC 2.6.1.-). Catalysed by branched-chain amino acid aminotransferase: ilvK, ilvE.
L-Homocysteine <=> L-Methionine. 5-Methyltetrahydropteroyltri-L-glutamate + L-Homocysteine <=> Tetrahydropteroyltri-L-glutamate + L-Methionine (R04405, EC 2.1.1.14). Catalysed by 5-methyltetrahydropteroyltriglutamate--homocysteine methyltransferase: metE (BMMGA3_08635).
D-Glycerate <=> 2-Phospho-D-glycerate. D-Glycerate + ATP <=> 2-Phospho-D-glycerate + ADP (R08572, EC 2.7.1.165). Catalysed by glycerate 2-kinase: glxK (BMMGA3_09530).
2-Phospho-D-glycerate <=> Phosphoenolpyruvate. 2-Phospho-D-glycerate <=> Phosphoenolpyruvate + H2O (R00658, EC 4.2.1.11). Catalysed by enolase 1/2/3: eno (BMMGA3_14640).
2-Phospho-D-glycerate <=> 3-Phospho-D-glycerate (R01518, EC 5.4.2.12). Catalysed by 2,3-bisphosphoglycerate-independent phosphoglycerate mutase: gpmI (BMMGA3_14645).
Ammonia <=> L-Glutamine. L-Glutamine + H2O <=> L-Glutamate + Ammonia (R00256, EC 3.5.1.2, 6.3.5.5). Catalysed by glutaminase: glsA (BMMGA3_08135); carbamoyl-phosphate synthase large subunit: carB, pyrAB; carbamoyl-phosphate synthase small subunit: carA, pyrAA; phosphoribosylformylglycinamidine synthase subunit PurQ / glutaminase: purQ (BMMGA3_01660).
L-Proline <=> (S)-1-Pyrroline-5-carboxylate. L-Proline + NAD+ <=> (S)-1-Pyrroline-5-carboxylate + NADH + H+ (R01248, EC 1.5.1.2). Catalysed by pyrroline-5-carboxylate reductase: proI (BMMGA3_11220).
L-Proline <=> (S)-1-Pyrroline-5-carboxylate. L-Proline + NADP+ <=> (S)-1-Pyrroline-5-carboxylate + NADPH + H+ (R01251, EC 1.5.1.2). Catalysed by pyrroline-5-carboxylate reductase: proI.
L-Proline <=> (S)-1-Pyrroline-5-carboxylate. L-Proline + Quinone <=> (S)-1-Pyrroline-5-carboxylate + Hydroquinone (R01253, EC 1.5.5.2). Catalysed by proline dehydrogenase: fadM (BMMGA3_14425).
ATP + Glycerol <=> ADP + sn-Glycerol 3-phosphate (R00847, EC 2.7.1.30). Catalysed by glycerol kinase: glpK (BMMGA3_04840).
Links D-Glyceraldehyde and D-Glycerate. D-Glyceraldehyde + NAD+ + H2O <=> D-Glycerate + NADH + H+ (R01752, EC 1.2.1.3). Catalysed by aldehyde dehydrogenase (NAD+): dhaS1, dhaS2, aldY.
CDP-diacylglycerol <=> Phosphatidylserine. CDP-diacylglycerol + L-Serine <=> CMP + Phosphatidylserine (R01800, EC 2.7.8.8). Catalysed by CDP-diacylglycerol---serine O-phosphatidyltransferase: BMMGA3_12155.
Phosphatidylserine <=> Phosphatidylethanolamine. Phosphatidylserine <=> Phosphatidylethanolamine + CO2 (R02055, EC 4.1.1.65). Catalysed by phosphatidylserine decarboxylase: psd (BMMGA3_12150).
Phosphatidate <=> CDP-diacylglycerol. CTP + Phosphatidate <=> Diphosphate + CDP-diacylglycerol (R01799, EC 2.7.7.41). Catalysed by phosphatidate cytidylyltransferase: cdsA (BMMGA3_06280).
Phosphatidate <=> 1-Acyl-sn-glycerol 3-phosphate. Phosphatidate + CoA <=> 1-Acyl-sn-glycerol 3-phosphate + Acyl-CoA (R02241, EC 2.3.1.51). Catalysed by 1-acyl-sn-glycerol-3-phosphate acyltransferase: BMMGA3_10850.
1,2-Diacyl-sn-glycerol <=> Phosphatidate. ATP + 1,2-Diacyl-sn-glycerol <=> ADP + Phosphatidate (R02240, EC 2.7.1.107). Catalysed by diacylglycerol kinase (ATP): dagK (BMMGA3_01820).
